Model Exported from COBRA Toolbox (hongzhonglu/yeast_GEM_multi_omics_analysis): Glyoxylate and dicarboxylate metabolism
Organism: Saccharomyces cerevisiae S288C
6 reactions and 2 genes.

- 2 hydrogen peroxide => 2 H2O + oxygen in the cytoplasm. catalase, encoded by CTT1 [YGR088W]. KEGG ID curated (PR #220)
- H2O + 2-phosphoglycolate => phosphate + glycolate in the cytoplasm. 2-phosphoglycolate phosphohydrolase, no gene assigned.
- NAD + glycolate <=> glyoxylate + H+ + NADH in the cytoplasm. Glycolate:NAD+ oxidoreductase, encoded by GOR1 [YNL274C]. added after new annotation (PR #142)
- 3-oxalomalate(3-) <=> glyoxylate + oxaloacetate in the cytoplasm. 3-oxalomalate glyoxylate-lyase (oxaloacetate-forming), no gene assigned.
- CoA + H+ + 2-hydroxyglutarate <=> glyoxylate + H2O + propionyl-CoA in the cytoplasm. seed:rxn00681, no gene assigned. metabolites observed in metabolomics data (PR #156) | model.S(400,3932) curated (PR #222) | model.S(601,3932) curated (PR #222) | model.S(610,3932) curated (PR #222)
- glyoxylate + H2O + propionyl-CoA => CoA + H+ + (2R,3S)-3-methylmalate in the cytoplasm. malate/beta-methylmalate synthase, no gene assigned. metabolites observed in metabolomics data (PR #156)

Genes: CTT1, GOR1